Cardiolipin Biosynthesis CL(8:0/i-12:0/16:0/25:0) (PW380132)

Organism: Homo sapiens
Category: Metabolic

Description
Cardiolipin (CL) is an important component of the inner mitochondrial membrane where it constitutes about 20% of the total lipid composition. It is essential for the optimal function of numerous enzymes that are involved in mitochondrial energy metabolism (Wikipedia). Cardiolipin biosynthesis occurs mainly in the mitochondria, but there also exists an alternative synthesis route for CDP-diacylglycerol that takes place in the endoplasmic reticulum. This second route may supplement this pathway. All membrane-localized enzymes are coloured dark green in the image. First, dihydroxyacetone phosphate (or glycerone phosphate) from glycolysis is used by the cytosolic enzyme glycerol-3-phosphate dehydrogenase [NAD(+)] to synthesize sn-glycerol 3-phosphate. Second, the mitochondrial outer membrane enzyme glycerol-3-phosphate acyltransferase esterifies an acyl-group to the sn-1 position of sn-glycerol 3-phosphate to form 1-acyl-sn-glycerol 3-phosphate (lysophosphatidic acid or LPA). Third, the enzyme 1-acyl-sn-glycerol-3-phosphate acyltransferase converts LPA into phosphatidic acid (PA or 1,2-diacyl-sn-glycerol 3-phosphate) by esterifying an acyl-group to the sn-2 position of the glycerol backbone. PA is then transferred to the inner mitochondrial membrane to continue cardiolipin synthesis. Fourth, magnesium-dependent phosphatidate cytidylyltransferase catalyzes the conversion of PA into CDP-diacylglycerol. Fifth, CDP-diacylglycerol--glycerol-3-phosphate 3-phosphatidyltransferase synthesizes phosphatidylglycerophosphate (PGP). Sixth, phosphatidylglycerophosphatase and protein-tyrosine phosphatase dephosphorylates PGP to form phosphatidylglycerol (PG). Last, cardiolipin synthase catalyzes the synthesis of cardiolipin by transferring a phosphatidyl group from a second CDP-diacylglycerol to PG. It requires a divalent metal cation cofactor.

Reactions among these elements
1. Dihydroxyacetone phosphate + NADH => Glycerol 3-phosphate + NAD; catalysed by Glycerol-3-phosphate dehydrogenase [NAD(+)], cytoplasmic (GPD1)
2. Octanoyl-CoA + Glycerol 3-phosphate => Coenzyme A + LysoPA(8:0/0:0); catalysed by Glycerol-3-phosphate acyltransferase (GPAM)
3. LysoPA(8:0/0:0) + Isododecanoyl-CoA => Coenzyme A + PA(8:0/i-12:0); catalysed by 1-Acyl-sn-glycerol-3-phosphate acyltransferase epsilon

Proteins
Glycerol-3-phosphate dehydrogenase [NAD(+)], cytoplasmic (GPD1, P21695); 1-Acyl-sn-glycerol-3-phosphate acyltransferase epsilon (AGPAT5, Q9NUQ2); Phosphatidate cytidylyltransferase 2 (CDS2, O95674); CDP-diacylglycerol--glycerol-3-phosphate 3-phosphatidyltransferase, mitochondrial (PGS1, Q32NB8); Phosphatidylglycerophosphatase and protein-tyrosine phosphatase 1 (PTPMT1, Q8WUK0); Cardiolipin synthase (CRLS1, Q9UJA2); Glycerol-3-phosphate acyltransferase

Genes in the diagram
GPAM

Metabolites
CDP-DG(16:0/25:0); Coenzyme A; Cytidine monophosphate; Cytidine triphosphate; Dihydroxyacetone phosphate; Glycerol 3-phosphate; Hydrogen Ion; Isododecanoyl-CoA; LysoPA(8:0/0:0); NAD; NADH; Octanoyl-CoA; PA(8:0/i-12:0); PG(16:0/16:0); Phosphate; Pyrophosphate; Water

References
PMID 16678169, PMID 21173190, PMID 22409430, PMID 16460752